Pathway: Fatty acid metabolism - Thermodesulfobium acidiphilum
KEGG pathway taci01212
Organism: Thermodesulfobium acidiphilum (Prokaryotes > Bacteria > Thermodesulfobiota > Thermodesulfobium)
Derived from the reference map by orthology, which does not show that the pathway is active here.
Only part of this genome's gene assignments is listed here.
Class: Pathway map

Fatty acid biosynthesis, elongation (module M00083, complete in this genome)
Step 1: Acetyl-[acyl-carrier protein] + Malonyl-[acyl-carrier protein] => Acetoacetyl-[acp]. Acetyl-[acyl-carrier protein] + Malonyl-[acyl-carrier protein] <=> Acetoacetyl-[acp] + CO2 + Acyl-carrier protein (R04355, EC 2.3.1.179). Catalysed by 3-oxoacyl-[acyl-carrier-protein] synthase II: TDSAC_1406.
Step 2: Acetoacetyl-[acp] => (3R)-3-Hydroxybutanoyl-[acyl-carrier protein]. (3R)-3-Hydroxybutanoyl-[acyl-carrier protein] + NADP+ <=> Acetoacetyl-[acp] + NADPH + H+ (R04533, EC 1.1.1.100). Catalysed by 3-oxoacyl-[acyl-carrier protein] reductase: TDSAC_1409.
Step 3: (3R)-3-Hydroxybutanoyl-[acyl-carrier protein] => But-2-enoyl-[acyl-carrier protein]. (3R)-3-Hydroxybutanoyl-[acyl-carrier protein] <=> But-2-enoyl-[acyl-carrier protein] + H2O (R04428, EC 4.2.1.59). Catalysed by 3-hydroxyacyl-[acyl-carrier-protein] dehydratase: TDSAC_0060.
Step 4: But-2-enoyl-[acyl-carrier protein] => Butyryl-[acp]. Butyryl-[acp] + NAD+ <=> But-2-enoyl-[acyl-carrier protein] + NADH + H+ (R04429, EC 1.3.1.9). Catalysed by enoyl-[acyl-carrier protein] reductase I: TDSAC_1647. Alternatively: Butyryl-[acp] + NADP+ <=> But-2-enoyl-[acyl-carrier protein] + NADPH + H+ (R04430, EC 1.3.1.10). Catalysed by enoyl-[acyl-carrier protein] reductase I: TDSAC_1647.
Step 5: Butyryl-[acp] + Malonyl-[acyl-carrier protein] => 3-Oxohexanoyl-[acp]. Butyryl-[acp] + Malonyl-[acyl-carrier protein] <=> 3-Oxohexanoyl-[acp] + CO2 + Acyl-carrier protein (R04952, EC 2.3.1.179). Catalysed by 3-oxoacyl-[acyl-carrier-protein] synthase II: TDSAC_1406.
Step 6: 3-Oxohexanoyl-[acp] => (3R)-3-Hydroxyhexanoyl-[acyl-carrier protein]. (3R)-3-Hydroxyhexanoyl-[acyl-carrier protein] + NADP+ <=> 3-Oxohexanoyl-[acp] + NADPH + H+ (R04953, EC 1.1.1.100). Catalysed by 3-oxoacyl-[acyl-carrier protein] reductase: TDSAC_1409.
Step 7: (3R)-3-Hydroxyhexanoyl-[acyl-carrier protein] => trans-Hex-2-enoyl-[acp]. (3R)-3-Hydroxyhexanoyl-[acyl-carrier protein] <=> trans-Hex-2-enoyl-[acp] + H2O (R04954, EC 4.2.1.59). Catalysed by 3-hydroxyacyl-[acyl-carrier-protein] dehydratase: TDSAC_0060.
Step 8: trans-Hex-2-enoyl-[acp] => Hexanoyl-[acp]. Hexanoyl-[acp] + NAD+ <=> trans-Hex-2-enoyl-[acp] + NADH + H+ (R04955, EC 1.3.1.9). Catalysed by enoyl-[acyl-carrier protein] reductase I: TDSAC_1647. Alternatively: Hexanoyl-[acp] + NADP+ <=> trans-Hex-2-enoyl-[acp] + NADPH + H+ (R04956, EC 1.3.1.10). Catalysed by enoyl-[acyl-carrier protein] reductase I: TDSAC_1647.
Step 9: Hexanoyl-[acp] + Malonyl-[acyl-carrier protein] => 3-Oxooctanoyl-[acp]. Hexanoyl-[acp] + Malonyl-[acyl-carrier protein] <=> 3-Oxooctanoyl-[acp] + CO2 + Acyl-carrier protein (R04957, EC 2.3.1.179). Catalysed by 3-oxoacyl-[acyl-carrier-protein] synthase II: TDSAC_1406.
Step 10: 3-Oxooctanoyl-[acp] => (3R)-3-Hydroxyoctanoyl-[acyl-carrier protein]. (3R)-3-Hydroxyoctanoyl-[acyl-carrier protein] + NADP+ <=> 3-Oxooctanoyl-[acp] + NADPH + H+ (R04536, EC 1.1.1.100). Catalysed by 3-oxoacyl-[acyl-carrier protein] reductase: TDSAC_1409.
Step 11: (3R)-3-Hydroxyoctanoyl-[acyl-carrier protein] => trans-Oct-2-enoyl-[acp]. (3R)-3-Hydroxyoctanoyl-[acyl-carrier protein] <=> trans-Oct-2-enoyl-[acp] + H2O (R04537, EC 4.2.1.59). Catalysed by 3-hydroxyacyl-[acyl-carrier-protein] dehydratase: TDSAC_0060.
Step 12: trans-Oct-2-enoyl-[acp] => Octanoyl-[acp]. Octanoyl-[acp] + NAD+ <=> trans-Oct-2-enoyl-[acp] + NADH + H+ (R04958, EC 1.3.1.9). Catalysed by enoyl-[acyl-carrier protein] reductase I: TDSAC_1647. Alternatively: Octanoyl-[acp] + NADP+ <=> trans-Oct-2-enoyl-[acp] + NADPH + H+ (R04959, EC 1.3.1.10). Catalysed by enoyl-[acyl-carrier protein] reductase I: TDSAC_1647.
Step 13: Octanoyl-[acp] + Malonyl-[acyl-carrier protein] => 3-Oxodecanoyl-[acp]. Octanoyl-[acp] + Malonyl-[acyl-carrier protein] <=> 3-Oxodecanoyl-[acp] + CO2 + Acyl-carrier protein (R04960, EC 2.3.1.179). Catalysed by 3-oxoacyl-[acyl-carrier-protein] synthase II: TDSAC_1406.
Step 14: 3-Oxodecanoyl-[acp] => (3R)-3-Hydroxydecanoyl-[acyl-carrier protein]. (3R)-3-Hydroxydecanoyl-[acyl-carrier protein] + NADP+ <=> 3-Oxodecanoyl-[acp] + NADPH (R04534, EC 1.1.1.100). Catalysed by 3-oxoacyl-[acyl-carrier protein] reductase: TDSAC_1409.
Step 15: (3R)-3-Hydroxydecanoyl-[acyl-carrier protein] => trans-Dec-2-enoyl-[acp]. (3R)-3-Hydroxydecanoyl-[acyl-carrier protein] <=> trans-Dec-2-enoyl-[acp] + H2O (R04535, EC 4.2.1.59). Catalysed by 3-hydroxyacyl-[acyl-carrier-protein] dehydratase: TDSAC_0060.
Step 16: trans-Dec-2-enoyl-[acp] => Decanoyl-[acp]. Decanoyl-[acp] + NAD+ <=> trans-Dec-2-enoyl-[acp] + NADH + H+ (R04961, EC 1.3.1.9). Catalysed by enoyl-[acyl-carrier protein] reductase I: TDSAC_1647. Alternatively: Decanoyl-[acp] + NADP+ <=> trans-Dec-2-enoyl-[acp] + NADPH + H+ (R04962, EC 1.3.1.10). Catalysed by enoyl-[acyl-carrier protein] reductase I: TDSAC_1647.
Step 17: Decanoyl-[acp] + Malonyl-[acyl-carrier protein] => 3-Oxododecanoyl-[acp]. Decanoyl-[acp] + Malonyl-[acyl-carrier protein] <=> 3-Oxododecanoyl-[acp] + CO2 + Acyl-carrier protein (R04963, EC 2.3.1.179). Catalysed by 3-oxoacyl-[acyl-carrier-protein] synthase II: TDSAC_1406.
Step 18: 3-Oxododecanoyl-[acp] => (3R)-3-Hydroxydodecanoyl-[acyl-carrier protein]. (3R)-3-Hydroxydodecanoyl-[acyl-carrier protein] + NADP+ <=> 3-Oxododecanoyl-[acp] + NADPH + H+ (R04964, EC 1.1.1.100). Catalysed by 3-oxoacyl-[acyl-carrier protein] reductase: TDSAC_1409.
Step 19: (3R)-3-Hydroxydodecanoyl-[acyl-carrier protein] => trans-Dodec-2-enoyl-[acp]. (3R)-3-Hydroxydodecanoyl-[acyl-carrier protein] <=> trans-Dodec-2-enoyl-[acp] + H2O (R04965, EC 4.2.1.59). Catalysed by 3-hydroxyacyl-[acyl-carrier-protein] dehydratase: TDSAC_0060.
Step 20: trans-Dodec-2-enoyl-[acp] => Dodecanoyl-[acyl-carrier protein]. Dodecanoyl-[acyl-carrier protein] + NAD+ <=> trans-Dodec-2-enoyl-[acp] + NADH + H+ (R04724, EC 1.3.1.9). Catalysed by enoyl-[acyl-carrier protein] reductase I: TDSAC_1647. Alternatively: Dodecanoyl-[acyl-carrier protein] + NADP+ <=> trans-Dodec-2-enoyl-[acp] + NADPH + H+ (R04725, EC 1.3.1.10). Catalysed by enoyl-[acyl-carrier protein] reductase I: TDSAC_1647.
Step 21: Dodecanoyl-[acyl-carrier protein] + Malonyl-[acyl-carrier protein] => 3-Oxotetradecanoyl-[acp]. Dodecanoyl-[acyl-carrier protein] + Malonyl-[acyl-carrier protein] <=> 3-Oxotetradecanoyl-[acp] + CO2 + Acyl-carrier protein (R04726, EC 2.3.1.179). Catalysed by 3-oxoacyl-[acyl-carrier-protein] synthase II: TDSAC_1406.
Step 22: 3-Oxotetradecanoyl-[acp] => (3R)-3-Hydroxytetradecanoyl-[acyl-carrier protein]. (3R)-3-Hydroxytetradecanoyl-[acyl-carrier protein] + NADP+ <=> 3-Oxotetradecanoyl-[acp] + NADPH + H+ (R04566, EC 1.1.1.100). Catalysed by 3-oxoacyl-[acyl-carrier protein] reductase: TDSAC_1409.
Step 23: (3R)-3-Hydroxytetradecanoyl-[acyl-carrier protein] => trans-Tetradec-2-enoyl-[acp]. (3R)-3-Hydroxytetradecanoyl-[acyl-carrier protein] <=> trans-Tetradec-2-enoyl-[acp] + H2O (R04568, EC 4.2.1.59). Catalysed by 3-hydroxyacyl-[acyl-carrier-protein] dehydratase: TDSAC_0060.
Step 24: trans-Tetradec-2-enoyl-[acp] => Tetradecanoyl-[acp]. Tetradecanoyl-[acp] + NAD+ <=> trans-Tetradec-2-enoyl-[acp] + NADH + H+ (R04966, EC 1.3.1.9). Catalysed by enoyl-[acyl-carrier protein] reductase I: TDSAC_1647. Alternatively: Tetradecanoyl-[acp] + NADP+ <=> trans-Tetradec-2-enoyl-[acp] + NADPH + H+ (R04967, EC 1.3.1.10). Catalysed by enoyl-[acyl-carrier protein] reductase I: TDSAC_1647.
Step 25: Tetradecanoyl-[acp] + Malonyl-[acyl-carrier protein] => 3-Oxohexadecanoyl-[acp]. Tetradecanoyl-[acp] + Malonyl-[acyl-carrier protein] <=> 3-Oxohexadecanoyl-[acp] + CO2 + Acyl-carrier protein (R04968, EC 2.3.1.179). Catalysed by 3-oxoacyl-[acyl-carrier-protein] synthase II: TDSAC_1406.
Step 26: 3-Oxohexadecanoyl-[acp] => (3R)-3-Hydroxypalmitoyl-[acyl-carrier protein]. (3R)-3-Hydroxypalmitoyl-[acyl-carrier protein] + NADP+ <=> 3-Oxohexadecanoyl-[acp] + NADPH + H+ (R04543, EC 1.1.1.100). Catalysed by 3-oxoacyl-[acyl-carrier protein] reductase: TDSAC_1409.
Step 27: (3R)-3-Hydroxypalmitoyl-[acyl-carrier protein] => trans-Hexadec-2-enoyl-[acp]. (3R)-3-Hydroxypalmitoyl-[acyl-carrier protein] <=> trans-Hexadec-2-enoyl-[acp] + H2O (R04544, EC 4.2.1.59). Catalysed by 3-hydroxyacyl-[acyl-carrier-protein] dehydratase: TDSAC_0060.
Step 28: trans-Hexadec-2-enoyl-[acp] => Hexadecanoyl-[acp]. Hexadecanoyl-[acp] + NAD+ <=> trans-Hexadec-2-enoyl-[acp] + NADH + H+ (R04969, EC 1.3.1.9). Catalysed by enoyl-[acyl-carrier protein] reductase I: TDSAC_1647. Alternatively: Hexadecanoyl-[acp] + NADP+ <=> trans-Hexadec-2-enoyl-[acp] + NADPH + H+ (R04970, EC 1.3.1.10). Catalysed by enoyl-[acyl-carrier protein] reductase I: TDSAC_1647.

Fatty acid biosynthesis, initiation (module M00082, complete in this genome)
Step 1: Acetyl-CoA => Malonyl-CoA. ATP + Acetyl-CoA + HCO3- <=> ADP + Orthophosphate + Malonyl-CoA (R00742, EC 6.4.1.2). Catalysed by acetyl-CoA carboxylase, biotin carboxylase subunit: TDSAC_0107; acetyl-CoA carboxylase carboxyl transferase subunit alpha: TDSAC_1329; acetyl-CoA carboxylase carboxyl transferase subunit beta: TDSAC_1330; acetyl-CoA carboxylase biotin carboxyl carrier protein: TDSAC_0106.
Step 2: Malonyl-CoA => Malonyl-[acyl-carrier protein]. Malonyl-CoA + Acyl-carrier protein <=> CoA + Malonyl-[acyl-carrier protein] (R01626, EC 2.3.1.39). Catalysed by [acyl-carrier-protein] S-malonyltransferase: TDSAC_1410.
Step 3: From the substrate of step 1: Acetyl-CoA => Acetyl-[acyl-carrier protein]. Reaction R01624.
Step 4: Acetyl-[acyl-carrier protein] + Malonyl-[acyl-carrier protein] => Acetoacetyl-[acp]. Reaction R04355 (TDSAC_1406), as in step 1 of module M00083.
Alternative to steps 3-4: Acetyl-CoA + Malonyl-[acyl-carrier protein] => Acetoacetyl-[acp]. Acetyl-CoA + Malonyl-[acyl-carrier protein] <=> Acetoacetyl-[acp] + CoA + CO2 (R10707, EC 2.3.1.180). Catalysed by 3-oxoacyl-[acyl-carrier-protein] synthase III: TDSAC_1411.

Further reactions
Hexadecanoyl-[acp] => 3-Oxostearoyl-[acp]. Hexadecanoyl-[acp] + Malonyl-[acyl-carrier protein] <=> 3-Oxostearoyl-[acp] + Acyl-carrier protein + CO2 (R07762, EC 2.3.1.179). Catalysed by 3-oxoacyl-[acyl-carrier-protein] synthase II: TDSAC_1406.
3-Oxostearoyl-[acp] => (3R)-3-Hydroxyoctadecanoyl-[acyl-carrier protein]. 3-Oxostearoyl-[acp] + NADPH + H+ <=> (3R)-3-Hydroxyoctadecanoyl-[acyl-carrier protein] + NADP+ (R07763, EC 1.1.1.100). Catalysed by 3-oxoacyl-[acyl-carrier protein] reductase: TDSAC_1409.
(3R)-3-Hydroxyoctadecanoyl-[acyl-carrier protein] => (2E)-Octadecenoyl-[acp]. (3R)-3-Hydroxyoctadecanoyl-[acyl-carrier protein] <=> (2E)-Octadecenoyl-[acp] + H2O (R07764, EC 2.3.1.-, 4.2.1.-). Catalysed by 3-hydroxyacyl-[acyl-carrier-protein] dehydratase: TDSAC_0060.
(2E)-Octadecenoyl-[acp] => Octadecanoyl-[acyl-carrier protein]. (2E)-Octadecenoyl-[acp] + NADH + H+ <=> Octadecanoyl-[acyl-carrier protein] + NAD+ (R07765, EC 1.3.1.9). Catalysed by enoyl-[acyl-carrier protein] reductase I: TDSAC_1647.

Modules complete in this genome
Fatty acid biosynthesis, initiation (M00082)
Fatty acid biosynthesis, elongation (M00083)
